Path2Models BMID000000141659: Valine, leucine and isoleucine biosynthesis
Organism: Pseudoxanthomonas suwonensis (strain 11-1)
24 reactions and 13 genes.
The model assigns no subsystems; reactions are grouped by the KEGG pathway of their KEGG reaction, so a group may be only a fragment of its pathway. Arrows are two-way because the pipeline did not curate directions.

reaction | equation | compartment | EC | gene rule | PMID
R03898 | H2O + citraconate(2-) <=> D-erythro-3-methylmalate(2-) | intracellular | 4.2.1.35 | Psesu_0436 or Psesu_0437 | -
(2R,3S)-3-methylmalate:NAD+ oxidoreductase | NADH(2-) + CO(2) + 2-oxobutanoate <=> D-erythro-3-methylmalate(2-) + NAD(+) | intracellular | 1.1.1.85, 1.1.1.n5 | Psesu_0439 | -
L-leucine:NAD+ oxidoreductase (deaminating) | H(+) + NADH(2-) + NH4(+) + 4-methyl-2-oxopentanoate <=> L-leucine zwitterion + H2O + NAD(+) | intracellular | 1.4.1.9 | Psesu_1633 | -
L-Leucine:2-oxoglutarate aminotransferase | 4-methyl-2-oxopentanoate + L-glutamate <=> L-leucine zwitterion + 2-oxoglutarate | intracellular | 2.6.1.42, 2.6.1.6, 2.6.1.67 | Psesu_1633 | -
L-Valine:2-oxoglutarate aminotransferase | 3-methyl-2-oxobutanoate + L-glutamate <=> L-valine zwitterion + 2-oxoglutarate | intracellular | 2.6.1.42, 2.6.1.6 | Psesu_1633 or Psesu_2733 | -
L-Isoleucine:2-oxoglutarate aminotransferase | 2-oxoglutarate + L-isoleucine zwitterion <=> (S)-3-methyl-2-oxovalerate + L-glutamate | intracellular | 2.6.1.42, 2.6.1.67 | Psesu_1633 | -
(R)-2,3-Dihydroxy-3-methylpentanoate hydro-lyase | H2O + (S)-3-methyl-2-oxovalerate <=> (2R,3R)-2,3-dihydroxy-3-methylpentanoate | intracellular | 4.2.1.9 | Psesu_0446 or Psesu_0872 | -
(R)-2,3-Dihydroxy-3-methylpentanoate:NADP+ oxidoreductase (isomerizing) | H(+) + (R)-3-hydroxy-3-methyl-2-oxopentanoate + NADPH <=> (2R,3R)-2,3-dihydroxy-3-methylpentanoate + NADP(+) | intracellular | 1.1.1.86 | Psesu_0445 | -
(R)-2,3-Dihydroxy-3-methylbutanoate:NADP+ oxidoreductase (isomerizing) | H(+) + 3-hydroxy-3-methyl-2-oxobutanoate + NADPH <=> NADP(+) + 2,3-dihydroxy-3-methylbutanoate | intracellular | 1.1.1.86 | Psesu_0445 | -
2,3-Dihydroxy-3-methylbutanoate hydro-lyase | 2,3-dihydroxy-3-methylbutanoate <=> H2O + 3-methyl-2-oxobutanoate | intracellular | 4.2.1.9 | Psesu_0446 or Psesu_0872 | -
acetyl-CoA:3-methyl-2-oxobutanoate C-acetyltransferase (thioester-hydrolysing, carboxymethyl-forming) | H2O + acetyl-CoA(4-) + 3-methyl-2-oxobutanoate <=> H(+) + CoA + (2S)-2-isopropylmalate(2-) | intracellular | 2.3.3.13, 4.1.3.12 | Psesu_0441 | -
2-Isopropylmalate hydro-lyase | (2S)-2-isopropylmalate(2-) <=> 2-isopropylmaleate(2-) + H2O | intracellular | 4.2.1.33 | Psesu_0436 or Psesu_0437 | -
3-Isopropylmalate hydro-lyase | (2R,3S)-3-isopropylmalate(2-) <=> 2-isopropylmaleate(2-) + H2O | intracellular | 4.2.1.33 | Psesu_0436 or Psesu_0437 | -
L-Valine:pyruvate aminotransferase | 3-methyl-2-oxobutanoate + L-alanine zwitterion <=> L-valine zwitterion + pyruvate | intracellular | 2.6.1.66 | Psesu_2733 or Psesu_1633 | -
pyruvate:2-oxobutanoate acetaldehydetransferase (decarboxylating) | H(+) + 2-oxobutanoate + pyruvate <=> (S)-2-hydroxy-2-ethyl-3-oxobutanoate + CO(2) | intracellular | 2.2.1.6, 4.1.3.18 | Psesu_0443 or Psesu_0444 | -
(S)-2-Aceto-2-hydroxybutanoate:NADP+ oxidoreductase (isomerizing) | (S)-2-hydroxy-2-ethyl-3-oxobutanoate <=> (R)-3-hydroxy-3-methyl-2-oxopentanoate | intracellular | 1.1.1.86, 5.4.99.3 | Psesu_0445 | -
pyruvate:pyruvate acetaldehydetransferase (decarboxylating) | H(+) + 2 pyruvate <=> CO(2) + 2-acetyllactate | intracellular | 2.2.1.6, 4.1.3.18 | Psesu_0443 or Psesu_0444 | -
2-Acetolactate methylmutase | 3-hydroxy-3-methyl-2-oxobutanoate <=> 2-acetyllactate | intracellular | 1.1.1.86, 5.4.99.3 | Psesu_0445 | -
R01652 | H(+) + (2S)-2-isopropyl-3-oxosuccinate(2-) <=> CO(2) + 4-methyl-2-oxopentanoate | intracellular | 1.1.1.85 | Psesu_0439 | -
L-Valine:NAD+ oxidoreductase(deaminating) | H(+) + NADH(2-) + NH4(+) + 3-methyl-2-oxobutanoate <=> L-valine zwitterion + H2O + NAD(+) | intracellular | 1.4.1.23, 1.4.1.9 | Psesu_1633 or Psesu_2733 | -
3-Isopropylmalate:NAD+ oxidoreductase | H(+) + NADH(2-) + (2S)-2-isopropyl-3-oxosuccinate(2-) <=> NAD(+) + (2R,3S)-3-isopropylmalate(2-) | intracellular | 1.1.1.85 | Psesu_0439 | -
L-Isoleucine:NAD+ oxidoreductase(deaminating) | H2O + L-isoleucine zwitterion + NAD(+) <=> H(+) + NADH(2-) + NH4(+) + (S)-3-methyl-2-oxovalerate | intracellular | 1.4.1.9 | Psesu_1633 | -
L-threonine ammonia-lyase (2-oxobutanoate-forming) | NH4(+) + 2-oxobutanoate <=> L-threonine zwitterion | intracellular | 4.3.1.19 | Psesu_0442 or Psesu_2976 | -
(R)-2-Methylmalate hydro-lyase | H2O + citraconate(2-) <=> D-citramalate(2-) | intracellular | 4.2.1.35 | Psesu_0436 or Psesu_0437 | -